One subsystem of 644 (emmaatlls/git_repository_emma), a genome-scale metabolic model of an organism or community that the file does not name: 2 reactions.
The model file names no subsystems; reactions are grouped by the subsystem or pathway that their identifiers have in BiGG, VMH, KEGG or MetaCyc, so a group may be only a fragment of its pathway.

reaction | equation | compartment | EC | gene rule | PMID
DH23t | 2,3-Dihydroxybenzoate [cytosol] + H+ [cytosol] => 2,3-dihydroxybenzoate [extracellular space] | several | - | - | -
Boundary reactions, cytosol, both ways: Biotin.

Subsystem: Transport of unknown mechanism